# Cardiolipin Biosynthesis CL(i-14:0/i-14:0/16:0/18:2(9Z,11Z)) (SMP0392423)

Organism: Homo sapiens
Category: Metabolite Pathway / Metabolic

## Description
Cardiolipin (CL) is an important component of the inner mitochondrial membrane where it constitutes about 20% of the total lipid composition. It is essential for the optimal function of numerous enzymes that are involved in mitochondrial energy metabolism (Wikipedia). Cardiolipin biosynthesis occurs mainly in the mitochondria, but there also exists an alternative synthesis route for CDP-diacylglycerol that takes place in the endoplasmic reticulum. This second route may supplement this pathway. All membrane-localized enzymes are coloured dark green in the image. First, dihydroxyacetone phosphate (or glycerone phosphate) from glycolysis is used by the cytosolic enzyme glycerol-3-phosphate dehydrogenase [NAD(+)] to synthesize sn-glycerol 3-phosphate. Second, the mitochondrial outer membrane enzyme glycerol-3-phosphate acyltransferase esterifies an acyl-group to the sn-1 position of sn-glycerol 3-phosphate to form 1-acyl-sn-glycerol 3-phosphate (lysophosphatidic acid or LPA). Third, the enzyme 1-acyl-sn-glycerol-3-phosphate acyltransferase converts LPA into phosphatidic acid (PA or 1,2-diacyl-sn-glycerol 3-phosphate) by esterifying an acyl-group to the sn-2 position of the glycerol backbone. PA is then transferred to the inner mitochondrial membrane to continue cardiolipin synthesis. Fourth, magnesium-dependent phosphatidate cytidylyltransferase catalyzes the conversion of PA into CDP-diacylglycerol. Fifth, CDP-diacylglycerol--glycerol-3-phosphate 3-phosphatidyltransferase synthesizes phosphatidylglycerophosphate (PGP). Sixth, phosphatidylglycerophosphatase and protein-tyrosine phosphatase dephosphorylates PGP to form phosphatidylglycerol (PG). Last, cardiolipin synthase catalyzes the synthesis of cardiolipin by transferring a phosphatidyl group from a second CDP-diacylglycerol to PG. It requires a divalent metal cation cofactor.

## Proteins
Glycerol-3-phosphate dehydrogenase [NAD(+)], cytoplasmic (GPD1, P21695); 1-Acyl-sn-glycerol-3-phosphate acyltransferase epsilon (AGPAT5, Q9NUQ2); Phosphatidate cytidylyltransferase 2 (CDS2, O95674); CDP-diacylglycerol--glycerol-3-phosphate 3-phosphatidyltransferase, mitochondrial (PGS1, Q32NB8); Phosphatidylglycerophosphatase and protein-tyrosine phosphatase 1 (PTPMT1, Q8WUK0); Cardiolipin synthase (CRLS1, Q9UJA2); Glycerol-3-phosphate acyltransferase

## Genes in the diagram
GPAM

## Metabolites
CDP-DG(i-14:0/i-14:0); Coenzyme A; Cytidine monophosphate; Cytidine triphosphate; Dihydroxyacetone phosphate; Glycerol 3-phosphate; Hydrogen Ion; Isotetradecanoyl-CoA; LysoPA(i-14:0/0:0); NAD; NADH; PA(i-14:0/i-14:0); PG(16:0/16:0); PGP(i-14:0/i-14:0); Phosphate; Pyrophosphate; Water

## Reactions among these elements
1. Dihydroxyacetone phosphate + NADH => Glycerol 3-phosphate + NAD; catalyst: Glycerol-3-phosphate dehydrogenase [NAD(+)], cytoplasmic (GPD1)
2. Isotetradecanoyl-CoA + Glycerol 3-phosphate => Coenzyme A + LysoPA(i-14:0/0:0); catalyst: Glycerol-3-phosphate acyltransferase (GPAM)
3. LysoPA(i-14:0/0:0) + Isotetradecanoyl-CoA => PA(i-14:0/i-14:0) + Coenzyme A; catalyst: 1-Acyl-sn-glycerol-3-phosphate acyltransferase epsilon (AGPAT5)
4. Cytidine triphosphate + PA(i-14:0/i-14:0) => Pyrophosphate + CDP-DG(i-14:0/i-14:0); catalyst: Phosphatidate cytidylyltransferase 2 (CDS2)
5. CDP-DG(i-14:0/i-14:0) + Glycerol 3-phosphate => PGP(i-14:0/i-14:0) + Cytidine monophosphate; catalyst: CDP-diacylglycerol--glycerol-3-phosphate 3-phosphatidyltransferase, mitochondrial (PGS1)

## References
PMID 16678169, PMID 21173190, PMID 22409430, PMID 18238778, PMID 24549054, PMID 7772607, PMID 14702039, PMID 17974005